SRR9274690.asm1 (Gibbons-Lab/2021_microbiome_course_data): Iron uptake and metabolism
Organism: an organism or community that the file does not name
6 reactions and 2 genes.
The model file names no subsystems; reactions are grouped by the subsystem or pathway that their identifiers have in BiGG, VMH, KEGG or MetaCyc, so a group may be only a fragment of its pathway.

1. Iron transport from ferric dicitrate via ABC system  periplasm
   ATP [cytosol] + Fe(III)dicitrate [periplasm] + H2O [cytosol] => ADP [cytosol] + Fe(III)dicitrate [cytosol] + H+ [cytosol] + Phosphate [cytosol]
   Genes: k141_83_267

2. Ferric dicitrate chelation
   2 Citrate + Iron (Fe3+) <=> Fe(III)dicitrate  (cytosol)
   Genes: none (spontaneous)

3. Ferrypioverdine  Pputida specific  Ton dependent transport
   Ferrypyoverdine P putida KT2440 specific [extracellular space] + H+ [periplasm] => Ferrypyoverdine P putida KT2440 specific [periplasm] + H+ [cytosol]

4. Ferrypyoverdine  dissociation reduction  Pputida specific
   2 Ferrypyoverdine P putida KT2440 specific + Reduced pyrroloquinoline-quinone <=> 2 Fe2+ + 2 H+ + Pyrroloquinoline-quinone + 2 Pyoverdine P putida specific  (periplasm)

5. Pyoverdine export system
   ATP [cytosol] + H2O [cytosol] + Pyoverdine P putida specific [periplasm] => ADP [cytosol] + H+ [cytosol] + Phosphate [cytosol] + Pyoverdine P putida specific [extracellular space]
   Genes: k141_87_37

6. Ferripyoverdine complex formation  P putida KT2440 specific
   Iron (Fe3+) + Pyoverdine P putida specific <=> Ferrypyoverdine P putida KT2440 specific  (extracellular space)
   Genes: none (spontaneous)

Genes: k141_83_267, k141_87_37